Cardiolipin Biosynthesis CL(i-14:0/i-16:0/23:0/a-25:0) (PW544484)

Organism: Mus musculus
Category: Metabolic
Propagated by homology from PW463886

Description
Cardiolipin (CL) is an important component of the inner mitochondrial membrane where it constitutes about 20% of the total lipid composition. It is essential for the optimal function of numerous enzymes that are involved in mitochondrial energy metabolism (Wikipedia). Cardiolipin biosynthesis occurs mainly in the mitochondria, but there also exists an alternative synthesis route for CDP-diacylglycerol that takes place in the endoplasmic reticulum. This second route may supplement this pathway. All membrane-localized enzymes are coloured dark green in the image. First, dihydroxyacetone phosphate (or glycerone phosphate) from glycolysis is used by the cytosolic enzyme glycerol-3-phosphate dehydrogenase [NAD(+)] to synthesize sn-glycerol 3-phosphate. Second, the mitochondrial outer membrane enzyme glycerol-3-phosphate acyltransferase esterifies an acyl-group to the sn-1 position of sn-glycerol 3-phosphate to form 1-acyl-sn-glycerol 3-phosphate (lysophosphatidic acid or LPA). Third, the enzyme 1-acyl-sn-glycerol-3-phosphate acyltransferase converts LPA into phosphatidic acid (PA or 1,2-diacyl-sn-glycerol 3-phosphate) by esterifying an acyl-group to the sn-2 position of the glycerol backbone. PA is then transferred to the inner mitochondrial membrane to continue cardiolipin synthesis. Fourth, magnesium-dependent phosphatidate cytidylyltransferase catalyzes the conversion of PA into CDP-diacylglycerol. Fifth, CDP-diacylglycerol--glycerol-3-phosphate 3-phosphatidyltransferase synthesizes phosphatidylglycerophosphate (PGP). Sixth, phosphatidylglycerophosphatase and protein-tyrosine phosphatase dephosphorylates PGP to form phosphatidylglycerol (PG). Last, cardiolipin synthase catalyzes the synthesis of cardiolipin by transferring a phosphatidyl group from a second CDP-diacylglycerol to PG. It requires a divalent metal cation cofactor.

Reactions among these elements
1. Dihydroxyacetone phosphate + NADH => Glycerol 3-phosphate + NAD; enzyme: Glycerol-3-phosphate dehydrogenase [NAD(+)], cytoplasmic (Gpd1)
2. Isotetradecanoyl-CoA + Glycerol 3-phosphate => Coenzyme A + LysoPA(i-14:0/0:0); enzyme: Glycerol-3-phosphate acyltransferase
3. LysoPA(i-14:0/0:0) + Isohexadecanoyl-CoA => PA(i-14:0/i-16:0) + Coenzyme A; enzyme: 1-Acyl-sn-glycerol-3-phosphate acyltransferase epsilon
4. Cytidine triphosphate + PA(i-14:0/i-16:0) => Pyrophosphate + CDP-DG(i-14:0/i-16:0); enzyme: Phosphatidate cytidylyltransferase 2
5. CDP-DG(i-14:0/i-16:0) + Glycerol 3-phosphate => PGP(i-14:0/i-16:0) + Cytidine monophosphate; enzyme: CDP-diacylglycerol--glycerol-3-phosphate 3-phosphatidyltransferase, mitochondrial

Proteins
Glycerol-3-phosphate dehydrogenase [NAD(+)], cytoplasmic (Gpd1, P13707); Glycerol-3-phosphate dehydrogenase [NAD(+)], cytoplasmic (Gpd1, Q5DTS5); 1-Acyl-sn-glycerol-3-phosphate acyltransferase epsilon (Agpat5, Q9D1E8); 1-acyl-sn-glycerol-3-phosphate acyltransferase epsilon (Agpat5, Q8CGN6); Phosphatidate cytidylyltransferase 2 (Cds2, Q99L43); Phosphatidate cytidylyltransferase 2 (Cds2, Q6NSU1); CDP-diacylglycerol--glycerol-3-phosphate 3-phosphatidyltransferase, mitochondrial (Pgs1, Q8BHF7); CDP-diacylglycerol--glycerol-3-phosphate 3-phosphatidyltransferase, mitochondrial (Pgs1, Q8R4R7); Phosphatidylglycerophosphatase and protein-tyrosine phosphatase 1 (Ptpmt1, Q66GT5); Phosphatidylglycerophosphatase and protein-tyrosine phosphatase 1 (Ptpmt1, Q9D622); Glycerol-3-phosphate acyltransferase; Cardiolipin synthase

Genes in the diagram
Gpam, Crls1

Metabolites
CDP-DG(i-14:0/i-16:0); Coenzyme A; Cytidine monophosphate; Cytidine triphosphate; Dihydroxyacetone phosphate; Glycerol 3-phosphate; Hydrogen Ion; Isohexadecanoyl-CoA; Isotetradecanoyl-CoA; LysoPA(i-14:0/0:0); NAD; NADH; PA(i-14:0/i-16:0); PG(16:0/16:0); PGP(i-14:0/i-16:0); Phosphate; Pyrophosphate; Water